Protein export - Sphingopyxis sp. BSN-002
KEGG pathway spbs03060
Organism: Sphingopyxis sp. BSN-002 (Prokaryotes > Bacteria > Alphaproteobacteria > Sphingopyxis)
Genes are placed on KEGG's reference pathway by orthology. The organism may not use every step.
Class: Genetic Information Processing > Folding, sorting and degradation

Genes:
* secY (L7H23_10405): (GenBank) preprotein translocase subunit SecY [K03076]
* secE (L7H23_16625): (GenBank) preprotein translocase subunit SecE [K03073]
* secG (L7H23_02730): (GenBank) preprotein translocase subunit SecG [K03075]
* secD (L7H23_04840): (GenBank) protein translocase subunit SecD [K03072]
* secF (L7H23_04835): (GenBank) protein translocase subunit SecF [K03074]
* yajC (L7H23_04845): (GenBank) preprotein translocase subunit YajC [K03210]
* yidC (L7H23_09130): (GenBank) membrane protein insertase YidC [K03217]
* secA (L7H23_15215): (GenBank) preprotein translocase subunit SecA [K03070; EC 7.4.2.8]
* secB (L7H23_09175): (GenBank) protein-export chaperone SecB [K03071]
* ffh (L7H23_13210): (GenBank) signal recognition particle protein [K03106; EC 3.6.5.4]
* ftsY (L7H23_13190): (GenBank) signal recognition particle-docking protein FtsY [K03110]
* L7H23_02950: twin-arginine translocase TatA/TatE family subunit [K03116]
* tatB (L7H23_02945): (GenBank) Sec-independent protein translocase protein TatB [K03117]
* tatC (L7H23_02940): (GenBank) twin-arginine translocase subunit TatC [K03118]
* lepB (L7H23_02460): (GenBank) signal peptidase I [K03100; EC 3.4.21.89]
* lepB (L7H23_17075): (GenBank) signal peptidase I [K03100; EC 3.4.21.89]
* lspA (L7H23_12200): (GenBank) signal peptidase II [K03101; EC 3.4.23.36]
